One subsystem of OGnewestmodelSEPT21 (diCenzo-Lab/011_2023_Soybean_FBA), a genome-scale metabolic model of an organism or community that the file does not name: 6 reactions and 5 genes.
The model file names no subsystems; reactions are grouped by the subsystem or pathway that their identifiers have in BiGG, VMH, KEGG or MetaCyc, so a group may be only a fragment of its pathway.

1. Bacteroid_FBP
   Bacteroid_fdp + Bacteroid_h2o -> Bacteroid_f6p + Bacteroid_pi  (cytosol)
   Genes: Bacteroid_blr4363

2. Bacteroid_TKT2
   Bacteroid_f6p + Bacteroid_g3p -> Bacteroid_e4p + Bacteroid_h + Bacteroid_xu5p__D  (cytosol)
   Genes: Bacteroid_blr2169

3. Bacteroid_FBA
   Bacteroid_fdp + Bacteroid_h <-> Bacteroid_dhap + Bacteroid_g3p  (cytosol)
   Genes: Bacteroid_bll1521

4. Bacteroid_TKT1
   Bacteroid_g3p + Bacteroid_s7p <-> Bacteroid_h + Bacteroid_r5p + Bacteroid_xu5p__D  (cytosol)
   Genes: Bacteroid_blr2169

5. Bacteroid_RPI
   Bacteroid_r5p <-> Bacteroid_ru5p__D  (cytosol)
   Genes: Bacteroid_blr3755

6. Bacteroid_PGK
   Bacteroid_3pg + Bacteroid_atp <-> Bacteroid_13dpg + Bacteroid_adp  (cytosol)
   Genes: Bacteroid_bll1522

Genes: Bacteroid_bll1521, Bacteroid_blr4363, Bacteroid_bll1522, Bacteroid_blr3755, Bacteroid_blr2169

Subsystem: bja00710